Fischerella-sp-NIES-3754 (paromita98/RECONSTRUCTION-OF-GENOME-SCALE-METABOLIC-MODEL), a genome-scale metabolic model of an organism or community that the file does not name: subsystems with one or two reactions (part 1 of 5)

- H+ + Pyruvate + TPP => CO2 + 2-Hydroxyethyl-ThPP in the cytosol. pyruvate:thiamin diphosphate acetaldehydetransferase (decarboxylating) (EC 2.2.1.6, 4.1.3.18), encoded by NZ_AP017305_1_107637_106045 or NZ_AP017305_1_3152831_3154573.
Subsystem: pyruvate fermentation to acetoin III

- H+ + Pyruvate + TPP => CO2 + 2-Hydroxyethyl-ThPP in the cytosol. pyruvate:thiamin diphosphate acetaldehydetransferase (decarboxylating) (EC 2.2.1.6, 4.1.3.18), encoded by NZ_AP017305_1_107637_106045 or NZ_AP017305_1_3152831_3154573.
Subsystem: acetaldehyde biosynthesis II

- O2 + 2 2-Nitropropane => 2 H+ + 2 Nitrite + 2 Acetone in the cytosol. 2-Nitropropane:oxygen 2-oxidoreductase (EC 1.13.12.16, 1.13.11.32), encoded by NZ_AP017305_1_3873977_3872409 or NZ_AP017305_1_5675006_5676571.
Subsystem: alkylnitronates degradation

- 4 H+ + O2 + 4 Cytochrome c2+ => 2 H2O + 4 Cytochrome c3+ in the cytosol. Ferrocytochrome-c:oxygen oxidoreductase (EC 1.9.3.1), encoded by (NZ_AP017305_1_2814271_2815839 or NZ_AP017305_1_2985712_2987451 or NZ_AP017305_1_3173141_3174781) and (NZ_AP017305_1_2984551_2985630 or NZ_AP017305_1_3172032_3173006) and NZ_AP017305_1_2987616_2988104.
Subsystem: arsenite oxidation I (respiratory)

- 4 H+ + O2 + 4 Cytochrome c2+ => 2 H2O + 4 Cytochrome c3+ in the cytosol. Ferrocytochrome-c:oxygen oxidoreductase (EC 1.9.3.1), encoded by (NZ_AP017305_1_2814271_2815839 or NZ_AP017305_1_2985712_2987451 or NZ_AP017305_1_3173141_3174781) and (NZ_AP017305_1_2984551_2985630 or NZ_AP017305_1_3172032_3173006) and NZ_AP017305_1_2987616_2988104.
Subsystem: arsenite to oxygen electron transfer (via azurin)

- H2O + 4 Porphobilinogen => 4 NH3 + Hydroxymethylbilane in the cytosol. porphobilinogen:(4-[2-carboxyethyl]-3-[carboxymethyl]pyrrol-2-yl)methyltransferase (hydrolysing) (EC 2.5.1.61, 4.3.1.8), encoded by NZ_AP017305_1_564886_565803.
Subsystem: dipyrromethane cofactor biosynthesis

- H2O + ATP => Phosphate + H+ + ADP in the cytosol. ATP phosphohydrolase (protein-secreting) (EC 7.1.2.2, 3.6.3.14), encoded by NZ_AP017305_1_3991529_3993037 or NZ_AP017305_1_1589378_1587714 or NZ_AP017305_1_1979844_1978474 or NZ_AP017305_1_2158480_2157734 or NZ_AP017305_1_2527697_2529160 or NZ_AP017305_1_2606310_2605150 or NZ_AP017305_1_3289421_3287631 or NZ_AP017305_1_3666786_3666019 or NZ_AP017305_1_3685748_3687217 or NZ_AP017305_1_459055_457340 or NZ_AP017305_1_4857315_4855636 or NZ_AP017305_1_5140669_5141430 or NZ_AP017305_1_5243425_5241941 or NZ_AP017305_1_5541099_5539606.
- H2O [cytosol] + ATP [cytosol] + kdo2-lipid a [cytosol] => Phosphate [cytosol] + H+ [cytosol] + ADP [cytosol] + kdo2-lipid a [extracellular space]. ATP phosphohydrolase (lipopolysaccharide-exporting) (EC 7.5.2.5, 3.6.3.39), encoded by NZ_AP017305_1_1979844_1978474.
Subsystem: PWY2B4Q-9

- H2O + ATP => Phosphate + H+ + ADP in the cytosol. ATP phosphohydrolase (protein-secreting) (EC 7.1.2.2, 3.6.3.14), encoded by NZ_AP017305_1_3991529_3993037 or NZ_AP017305_1_1589378_1587714 or NZ_AP017305_1_1979844_1978474 or NZ_AP017305_1_2158480_2157734 or NZ_AP017305_1_2527697_2529160 or NZ_AP017305_1_2606310_2605150 or NZ_AP017305_1_3289421_3287631 or NZ_AP017305_1_3666786_3666019 or NZ_AP017305_1_3685748_3687217 or NZ_AP017305_1_459055_457340 or NZ_AP017305_1_4857315_4855636 or NZ_AP017305_1_5140669_5141430 or NZ_AP017305_1_5243425_5241941 or NZ_AP017305_1_5541099_5539606.
- H2O [cytosol] + ATP [cytosol] + fe3 [extracellular space] => Phosphate [cytosol] + H+ [cytosol] + ADP [cytosol] + fe3 [cytosol]. ATP phosphohydrolase (ferric-ion-transporting) (EC 3.6.3.30, 7.2.2.e), encoded by NZ_AP017305_1_1589378_1587714 or NZ_AP017305_1_1762073_1760643 or NZ_AP017305_1_199036_200775 or NZ_AP017305_1_2606310_2605150 or NZ_AP017305_1_269766_270890 or NZ_AP017305_1_312290_314530 or NZ_AP017305_1_4376861_4375764 or NZ_AP017305_1_4498845_4498060 or NZ_AP017305_1_4640603_4641385 or NZ_AP017305_1_4857315_4855636 or NZ_AP017305_1_5016176_5015403 or NZ_AP017305_1_705816_704749.
Subsystem: arsenate detoxification III (mycothiol)

- H2O + ATP => Phosphate + H+ + ADP in the cytosol. ATP phosphohydrolase (protein-secreting) (EC 7.1.2.2, 3.6.3.14), encoded by NZ_AP017305_1_3991529_3993037 or NZ_AP017305_1_1589378_1587714 or NZ_AP017305_1_1979844_1978474 or NZ_AP017305_1_2158480_2157734 or NZ_AP017305_1_2527697_2529160 or NZ_AP017305_1_2606310_2605150 or NZ_AP017305_1_3289421_3287631 or NZ_AP017305_1_3666786_3666019 or NZ_AP017305_1_3685748_3687217 or NZ_AP017305_1_459055_457340 or NZ_AP017305_1_4857315_4855636 or NZ_AP017305_1_5140669_5141430 or NZ_AP017305_1_5243425_5241941 or NZ_AP017305_1_5541099_5539606.
- H2O [cytosol] + ATP [cytosol] + Puromycin [cytosol] => Phosphate [cytosol] + H+ [cytosol] + ADP [cytosol] + Puromycin [extracellular space]. xenobiotic-transporting ATPase (EC 7.6.2.2, 3.6.3.44), encoded by NZ_AP017305_1_1589378_1587714 or NZ_AP017305_1_2527697_2529160 or NZ_AP017305_1_3289421_3287631 or NZ_AP017305_1_3685748_3687217 or NZ_AP017305_1_3969685_3968219 or NZ_AP017305_1_459055_457340 or NZ_AP017305_1_4857315_4855636 or NZ_AP017305_1_5243425_5241941 or NZ_AP017305_1_5312160_5313581 or NZ_AP017305_1_5541099_5539606.
Subsystem: oleandomycin activation/inactivation

- H2O + ATP => Phosphate + H+ + ADP in the cytosol. ATP phosphohydrolase (protein-secreting) (EC 7.1.2.2, 3.6.3.14), encoded by NZ_AP017305_1_3991529_3993037 or NZ_AP017305_1_1589378_1587714 or NZ_AP017305_1_1979844_1978474 or NZ_AP017305_1_2158480_2157734 or NZ_AP017305_1_2527697_2529160 or NZ_AP017305_1_2606310_2605150 or NZ_AP017305_1_3289421_3287631 or NZ_AP017305_1_3666786_3666019 or NZ_AP017305_1_3685748_3687217 or NZ_AP017305_1_459055_457340 or NZ_AP017305_1_4857315_4855636 or NZ_AP017305_1_5140669_5141430 or NZ_AP017305_1_5243425_5241941 or NZ_AP017305_1_5541099_5539606.
- H2O [cytosol] + ATP [cytosol] + fe3 [extracellular space] => Phosphate [cytosol] + H+ [cytosol] + ADP [cytosol] + fe3 [cytosol]. ATP phosphohydrolase (ferric-ion-transporting) (EC 3.6.3.30, 7.2.2.e), encoded by NZ_AP017305_1_1589378_1587714 or NZ_AP017305_1_1762073_1760643 or NZ_AP017305_1_199036_200775 or NZ_AP017305_1_2606310_2605150 or NZ_AP017305_1_269766_270890 or NZ_AP017305_1_312290_314530 or NZ_AP017305_1_4376861_4375764 or NZ_AP017305_1_4498845_4498060 or NZ_AP017305_1_4640603_4641385 or NZ_AP017305_1_4857315_4855636 or NZ_AP017305_1_5016176_5015403 or NZ_AP017305_1_705816_704749.
Subsystem: arsenate detoxification II

- H2O + ATP => Phosphate + H+ + ADP in the cytosol. ATP phosphohydrolase (protein-secreting) (EC 7.1.2.2, 3.6.3.14), encoded by NZ_AP017305_1_3991529_3993037 or NZ_AP017305_1_1589378_1587714 or NZ_AP017305_1_1979844_1978474 or NZ_AP017305_1_2158480_2157734 or NZ_AP017305_1_2527697_2529160 or NZ_AP017305_1_2606310_2605150 or NZ_AP017305_1_3289421_3287631 or NZ_AP017305_1_3666786_3666019 or NZ_AP017305_1_3685748_3687217 or NZ_AP017305_1_459055_457340 or NZ_AP017305_1_4857315_4855636 or NZ_AP017305_1_5140669_5141430 or NZ_AP017305_1_5243425_5241941 or NZ_AP017305_1_5541099_5539606.
- H2O [cytosol] + ATP [cytosol] + fe3 [extracellular space] => Phosphate [cytosol] + H+ [cytosol] + ADP [cytosol] + fe3 [cytosol]. ATP phosphohydrolase (ferric-ion-transporting) (EC 3.6.3.30, 7.2.2.e), encoded by NZ_AP017305_1_1589378_1587714 or NZ_AP017305_1_1762073_1760643 or NZ_AP017305_1_199036_200775 or NZ_AP017305_1_2606310_2605150 or NZ_AP017305_1_269766_270890 or NZ_AP017305_1_312290_314530 or NZ_AP017305_1_4376861_4375764 or NZ_AP017305_1_4498845_4498060 or NZ_AP017305_1_4640603_4641385 or NZ_AP017305_1_4857315_4855636 or NZ_AP017305_1_5016176_5015403 or NZ_AP017305_1_705816_704749.
Subsystem: roxarsone degradation I

- H2O + ATP => Phosphate + H+ + ADP in the cytosol. ATP phosphohydrolase (protein-secreting) (EC 7.1.2.2, 3.6.3.14), encoded by NZ_AP017305_1_3991529_3993037 or NZ_AP017305_1_1589378_1587714 or NZ_AP017305_1_1979844_1978474 or NZ_AP017305_1_2158480_2157734 or NZ_AP017305_1_2527697_2529160 or NZ_AP017305_1_2606310_2605150 or NZ_AP017305_1_3289421_3287631 or NZ_AP017305_1_3666786_3666019 or NZ_AP017305_1_3685748_3687217 or NZ_AP017305_1_459055_457340 or NZ_AP017305_1_4857315_4855636 or NZ_AP017305_1_5140669_5141430 or NZ_AP017305_1_5243425_5241941 or NZ_AP017305_1_5541099_5539606.
- H2O [cytosol] + ATP [cytosol] + kdo2-lipid a [cytosol] => Phosphate [cytosol] + H+ [cytosol] + ADP [cytosol] + kdo2-lipid a [extracellular space]. ATP phosphohydrolase (lipopolysaccharide-exporting) (EC 7.5.2.5, 3.6.3.39), encoded by NZ_AP017305_1_1979844_1978474.
Subsystem: PWY-8421

- H2O + ATP => Phosphate + H+ + ADP in the cytosol. ATP phosphohydrolase (protein-secreting) (EC 7.1.2.2, 3.6.3.14), encoded by NZ_AP017305_1_3991529_3993037 or NZ_AP017305_1_1589378_1587714 or NZ_AP017305_1_1979844_1978474 or NZ_AP017305_1_2158480_2157734 or NZ_AP017305_1_2527697_2529160 or NZ_AP017305_1_2606310_2605150 or NZ_AP017305_1_3289421_3287631 or NZ_AP017305_1_3666786_3666019 or NZ_AP017305_1_3685748_3687217 or NZ_AP017305_1_459055_457340 or NZ_AP017305_1_4857315_4855636 or NZ_AP017305_1_5140669_5141430 or NZ_AP017305_1_5243425_5241941 or NZ_AP017305_1_5541099_5539606.
- H2O [cytosol] + ATP [cytosol] + kdo2-lipid a [cytosol] => Phosphate [cytosol] + H+ [cytosol] + ADP [cytosol] + kdo2-lipid a [extracellular space]. ATP phosphohydrolase (lipopolysaccharide-exporting) (EC 7.5.2.5, 3.6.3.39), encoded by NZ_AP017305_1_1979844_1978474.
Subsystem: PWY-8422

- H2O + ATP => Phosphate + H+ + ADP in the cytosol. ATP phosphohydrolase (protein-secreting) (EC 7.1.2.2, 3.6.3.14), encoded by NZ_AP017305_1_3991529_3993037 or NZ_AP017305_1_1589378_1587714 or NZ_AP017305_1_1979844_1978474 or NZ_AP017305_1_2158480_2157734 or NZ_AP017305_1_2527697_2529160 or NZ_AP017305_1_2606310_2605150 or NZ_AP017305_1_3289421_3287631 or NZ_AP017305_1_3666786_3666019 or NZ_AP017305_1_3685748_3687217 or NZ_AP017305_1_459055_457340 or NZ_AP017305_1_4857315_4855636 or NZ_AP017305_1_5140669_5141430 or NZ_AP017305_1_5243425_5241941 or NZ_AP017305_1_5541099_5539606.
- H2O [cytosol] + ATP [cytosol] + kdo2-lipid a [cytosol] => Phosphate [cytosol] + H+ [cytosol] + ADP [cytosol] + kdo2-lipid a [extracellular space]. ATP phosphohydrolase (lipopolysaccharide-exporting) (EC 7.5.2.5, 3.6.3.39), encoded by NZ_AP017305_1_1979844_1978474.
Subsystem: PWY-8423

- H2O + ATP => Phosphate + H+ + ADP in the cytosol. ATP phosphohydrolase (protein-secreting) (EC 7.1.2.2, 3.6.3.14), encoded by NZ_AP017305_1_3991529_3993037 or NZ_AP017305_1_1589378_1587714 or NZ_AP017305_1_1979844_1978474 or NZ_AP017305_1_2158480_2157734 or NZ_AP017305_1_2527697_2529160 or NZ_AP017305_1_2606310_2605150 or NZ_AP017305_1_3289421_3287631 or NZ_AP017305_1_3666786_3666019 or NZ_AP017305_1_3685748_3687217 or NZ_AP017305_1_459055_457340 or NZ_AP017305_1_4857315_4855636 or NZ_AP017305_1_5140669_5141430 or NZ_AP017305_1_5243425_5241941 or NZ_AP017305_1_5541099_5539606.
- H2O [cytosol] + ATP [cytosol] + Phosphate [extracellular space] => 2 Phosphate [cytosol] + H+ [cytosol] + ADP [cytosol]. phosphate-transporting ATPase (EC 7.3.2.1, 3.6.3.27), encoded by NZ_AP017305_1_2158480_2157734 or NZ_AP017305_1_3666786_3666019 or NZ_AP017305_1_4234125_4235132 or NZ_AP017305_1_5140669_5141430.
Subsystem: PI-ABC-TRANS

- H2O + ATP => Phosphate + H+ + ADP in the cytosol. ATP phosphohydrolase (protein-secreting) (EC 7.1.2.2, 3.6.3.14), encoded by NZ_AP017305_1_3991529_3993037 or NZ_AP017305_1_1589378_1587714 or NZ_AP017305_1_1979844_1978474 or NZ_AP017305_1_2158480_2157734 or NZ_AP017305_1_2527697_2529160 or NZ_AP017305_1_2606310_2605150 or NZ_AP017305_1_3289421_3287631 or NZ_AP017305_1_3666786_3666019 or NZ_AP017305_1_3685748_3687217 or NZ_AP017305_1_459055_457340 or NZ_AP017305_1_4857315_4855636 or NZ_AP017305_1_5140669_5141430 or NZ_AP017305_1_5243425_5241941 or NZ_AP017305_1_5541099_5539606.
- Phosphate [cytosol] + H+ [cytosol] + ADP [cytosol] + 4 Na+ [extracellular space] => H2O [cytosol] + ATP [cytosol] + 4 Na+ [cytosol]. Na+ F1FO ATP synthase (EC 7.2.2.1, 3.6.3.15), encoded by NZ_AP017305_1_3991529_3993037.
Subsystem: NA-F0F1ATPSYN

- NADH + 2 fe3 => H+ + NAD + 2 Fe2+ in the cytosol. Fe2+:NAD+ oxidoreductase (EC 1.16.1.7), no gene assigned.
Subsystem: iron reduction and absorption

- NAD + 2 L-Glutamate <=> H+ + NADH + 2-Oxoglutarate + L-Glutamine in the cytosol. L-glutamate:NAD+ oxidoreductase (transaminating) (EC 1.4.1.14), encoded by NZ_AP017305_1_208326_212876.
Subsystem: L-glutamate biosynthesis IV

- NAD + 2 GSH <=> H+ + NADH + Oxidized glutathione in the cytosol. glutathione:NAD+ oxidoreductase (EC 1.8.1.7, 1.6.4.2), encoded by NZ_AP017305_1_5798921_5800297.
- 2 GSH + NADP <=> H+ + Oxidized glutathione + NADPH in the cytosol. glutathione:NADP+ oxidoreductase (EC 1.8.1.7, 1.6.4.2), encoded by NZ_AP017305_1_5798921_5800297.
Subsystem: glutathione-peroxide redox reactions

- H2O + 2 H+ + Urea => CO2 + 2 NH3 in the cytosol. Urea amidohydrolase (EC 3.5.1.5), encoded by NZ_AP017305_1_5113542_5114171 or NZ_AP017305_1_5114242_5115969.
Subsystem: urea degradation II

- H+ + H2CO3 <=> H2O + CO2 in the cytosol. carbonate hydro-lyase (carbon-dioxide-forming) (EC 4.2.1.1), encoded by NZ_AP017305_1_2074672_2073491 and NZ_AP017305_1_2750315_2748834 and NZ_AP017305_1_3434794_3434222 and NZ_AP017305_1_5725277_5725864 and NZ_AP017305_1_5725965_5726483.
- H2O + CO2 + Phosphoenolpyruvate => Phosphate + H+ + Oxaloacetate in the cytosol. phosphate:oxaloacetate carboxy-lyase (adding phosphate;phosphoenolpyruvate-forming) (EC 4.1.1.31), encoded by NZ_AP017305_1_5097998_5094939.
Subsystem: CO2 fixation into oxaloacetate (anaplerotic)

- ATP + Nicotinamide ribonucleotide <=> PPi + NAD in the cytosol. ATP:nicotinamide-nucleotide adenylyltransferase (EC 2.7.7.18), no gene assigned.
- ATP + Nicotinate ribonucleotide <=> PPi + Deamido-NAD in the cytosol. ATP:nicotinamide-nucleotide adenylyltransferase (EC 2.7.7.18), no gene assigned.
Subsystem: NAD biosynthesis III (from nicotinamide)

- ATP + Nicotinamide ribonucleotide <=> PPi + NAD in the cytosol. ATP:nicotinamide-nucleotide adenylyltransferase (EC 2.7.7.18), no gene assigned.
- ATP + Nicotinate ribonucleotide <=> PPi + Deamido-NAD in the cytosol. ATP:nicotinamide-nucleotide adenylyltransferase (EC 2.7.7.18), no gene assigned.
Subsystem: NAD salvage pathway IV (from nicotinamide riboside)

- H2O + CO2 + NH3 + 2 ATP => Phosphate + 3 H+ + 2 ADP + Carbamoylphosphate in the cytosol. Carbon-dioxide:ammonia ligase (ADP-forming,carbamate-phosphorylating) (EC 6.3.4.16, 2.7.2.5), encoded by NZ_AP017305_1_4456975_4453691.
Subsystem: guadinomine B biosynthesis

- Riboflavin + ATP => H+ + ADP + FMN in the cytosol. ATP:riboflavin 5'-phosphotransferase (EC 2.7.1.26), encoded by NZ_AP017305_1_5456662_5455829.
- ATP + FMN <=> PPi + FAD in the cytosol. ATP:FMN adenylyltransferase (EC 2.7.7.2), encoded by NZ_AP017305_1_5456662_5455829.
Subsystem: flavin biosynthesis IV (mammalian)

- H2O + ATP + L-Methionine => PPi + Phosphate + H+ + S-Adenosyl-L-methionine in the cytosol. ATP:L-methionine S-adenosyltransferase (EC 2.5.1.6, 2.4.2.13), encoded by NZ_AP017305_1_192634_193809 or NZ_AP017305_1_5220595_5221809.
- H2O + ATP + Selenomethionine => PPi + Phosphate + H+ + Se-Adenosylselenomethionine in the cytosol. ATP:L-selenomethione S-adenosyltransferase (EC 2.5.1.6, 2.4.2.13), encoded by NZ_AP017305_1_192634_193809 or NZ_AP017305_1_5220595_5221809.
Subsystem: ethylene biosynthesis I (plants)

- H2O + ATP + L-Methionine => PPi + Phosphate + H+ + S-Adenosyl-L-methionine in the cytosol. ATP:L-methionine S-adenosyltransferase (EC 2.5.1.6, 2.4.2.13), encoded by NZ_AP017305_1_192634_193809 or NZ_AP017305_1_5220595_5221809.
- H2O + ATP + Selenomethionine => PPi + Phosphate + H+ + Se-Adenosylselenomethionine in the cytosol. ATP:L-selenomethione S-adenosyltransferase (EC 2.5.1.6, 2.4.2.13), encoded by NZ_AP017305_1_192634_193809 or NZ_AP017305_1_5220595_5221809.
Subsystem: L-methionine degradation I (to L-homocysteine)

- H2O + ATP + L-Methionine => PPi + Phosphate + H+ + S-Adenosyl-L-methionine in the cytosol. ATP:L-methionine S-adenosyltransferase (EC 2.5.1.6, 2.4.2.13), encoded by NZ_AP017305_1_192634_193809 or NZ_AP017305_1_5220595_5221809.
- H2O + ATP + Selenomethionine => PPi + Phosphate + H+ + Se-Adenosylselenomethionine in the cytosol. ATP:L-selenomethione S-adenosyltransferase (EC 2.5.1.6, 2.4.2.13), encoded by NZ_AP017305_1_192634_193809 or NZ_AP017305_1_5220595_5221809.
Subsystem: 2'-deoxymugineic acid phytosiderophore biosynthesis

- H2O + ATP + L-Methionine => PPi + Phosphate + H+ + S-Adenosyl-L-methionine in the cytosol. ATP:L-methionine S-adenosyltransferase (EC 2.5.1.6, 2.4.2.13), encoded by NZ_AP017305_1_192634_193809 or NZ_AP017305_1_5220595_5221809.
- H2O + ATP + Selenomethionine => PPi + Phosphate + H+ + Se-Adenosylselenomethionine in the cytosol. ATP:L-selenomethione S-adenosyltransferase (EC 2.5.1.6, 2.4.2.13), encoded by NZ_AP017305_1_192634_193809 or NZ_AP017305_1_5220595_5221809.
Subsystem: S-adenosyl-L-methionine biosynthesis

- H+ + S-Adenosyl-L-methionine => CO2 + S-Adenosylmethioninamine in the cytosol. S-adenosyl-L-methionine carboxy-lyase [(5-deoxy-5-adenosyl)(3-aminopropyl)methylsulfonium-forming] (EC 4.1.1.50), no gene assigned.
- S-Adenosylmethioninamine + Spermidine <=> H+ + 5-Methylthioadenosine + Spermine in the cytosol. S-adenosylmethioninamine:spermidine 3-aminopropyltransferase (EC 2.5.1.22), encoded by NZ_AP017305_1_3093260_3092382.
Subsystem: spermine biosynthesis

- H+ + S-Adenosyl-L-methionine => CO2 + S-Adenosylmethioninamine in the cytosol. S-adenosyl-L-methionine carboxy-lyase [(5-deoxy-5-adenosyl)(3-aminopropyl)methylsulfonium-forming] (EC 4.1.1.50), no gene assigned.
- H+ + L-Lysine => CO2 + Cadaverine in the cytosol. L-lysine carboxy-lyase (cadaverine-forming) (EC 4.1.1.18), no gene assigned.
Subsystem: aminopropylcadaverine biosynthesis

- H+ + S-Adenosyl-L-methionine => CO2 + S-Adenosylmethioninamine in the cytosol. S-adenosyl-L-methionine carboxy-lyase [(5-deoxy-5-adenosyl)(3-aminopropyl)methylsulfonium-forming] (EC 4.1.1.50), no gene assigned.
- H+ + L-Arginine => CO2 + Agmatine in the cytosol. L-arginine carboxy-lyase (agmatine-forming) (EC 4.1.1.19), encoded by NZ_AP017305_1_3959034_3957124.
Subsystem: spermidine biosynthesis III

- H2O + NAD + 2-Oxopropanal => 2 H+ + Pyruvate + NADH in the cytosol. Pyruvaldehyde:NAD+ oxidoreductase (EC 1.2.1.22), encoded by NZ_AP017305_1_109127_107763 or NZ_AP017305_1_5547849_5546341 or NZ_AP017305_1_5583331_5581883.
- H2O + NAD + L-Lactaldehyde => 2 H+ + NADH + L-Lactate in the cytosol. (S)-lactaldehyde:NAD+ oxidoreductase (EC 1.2.1.21), encoded by NZ_AP017305_1_109127_107763 or NZ_AP017305_1_5547849_5546341 or NZ_AP017305_1_5583331_5581883.
Subsystem: L-lactaldehyde degradation (aerobic)

- H2O + NAD + 2-Oxopropanal => 2 H+ + Pyruvate + NADH in the cytosol. Pyruvaldehyde:NAD+ oxidoreductase (EC 1.2.1.22), encoded by NZ_AP017305_1_109127_107763 or NZ_AP017305_1_5547849_5546341 or NZ_AP017305_1_5583331_5581883.
- H2O + NAD + L-Lactaldehyde => 2 H+ + NADH + L-Lactate in the cytosol. (S)-lactaldehyde:NAD+ oxidoreductase (EC 1.2.1.21), encoded by NZ_AP017305_1_109127_107763 or NZ_AP017305_1_5547849_5546341 or NZ_AP017305_1_5583331_5581883.
Subsystem: lactate biosynthesis (archaea)

- H2O + NAD + 2-Oxopropanal => 2 H+ + Pyruvate + NADH in the cytosol. Pyruvaldehyde:NAD+ oxidoreductase (EC 1.2.1.22), encoded by NZ_AP017305_1_109127_107763 or NZ_AP017305_1_5547849_5546341 or NZ_AP017305_1_5583331_5581883.
- H2O + NAD + D-Lactaldehyde => 2 H+ + NADH + D-Lactate in the cytosol. (R)-Lactaldehyde:NAD+ 2-oxidoreductase (EC 1.2.1.47), encoded by NZ_AP017305_1_5547849_5546341 or NZ_AP017305_1_5583298_5581862.
Subsystem: methylglyoxal degradation VII

- H2O + NAD + 2-Oxopropanal => 2 H+ + Pyruvate + NADH in the cytosol. Pyruvaldehyde:NAD+ oxidoreductase (EC 1.2.1.22), encoded by NZ_AP017305_1_109127_107763 or NZ_AP017305_1_5547849_5546341 or NZ_AP017305_1_5583331_5581883.
- H2O + NAD + L-Lactaldehyde => 2 H+ + NADH + L-Lactate in the cytosol. (S)-lactaldehyde:NAD+ oxidoreductase (EC 1.2.1.21), encoded by NZ_AP017305_1_109127_107763 or NZ_AP017305_1_5547849_5546341 or NZ_AP017305_1_5583331_5581883.
Subsystem: methylglyoxal degradation V

- H2O + NAD + 2-Oxopropanal => 2 H+ + Pyruvate + NADH in the cytosol. Pyruvaldehyde:NAD+ oxidoreductase (EC 1.2.1.22), encoded by NZ_AP017305_1_109127_107763 or NZ_AP017305_1_5547849_5546341 or NZ_AP017305_1_5583331_5581883.
- H2O + NAD + L-Lactaldehyde => 2 H+ + NADH + L-Lactate in the cytosol. (S)-lactaldehyde:NAD+ oxidoreductase (EC 1.2.1.21), encoded by NZ_AP017305_1_109127_107763 or NZ_AP017305_1_5547849_5546341 or NZ_AP017305_1_5583331_5581883.
Subsystem: L-rhamnose degradation II

- Pyruvate + NADP + CoA => CO2 + NADPH + Acetyl-CoA in the cytosol. pyruvate:NADP+ 2-oxidoreductase (CoA-acetylating) (EC 1.2.1.51), encoded by NZ_AP017305_1_2687956_2684258 or NZ_AP017305_1_3146967_3143359.
Subsystem: acetyl-CoA biosynthesis II (NADP-dependent pyruvate dehydrogenase)

- NAD + L-Malate => CO2 + Pyruvate + NADH in the cytosol. (S)-malate:NAD+ oxidoreductase (decarboxylating) (EC 1.1.1.38), encoded by NZ_AP017305_1_3159611_3160846.
- H+ + Oxaloacetate => CO2 + Pyruvate in the cytosol. oxaloacetate carboxy-lyase (pyruvate-forming) (EC 1.1.1.38), encoded by NZ_AP017305_1_3159611_3160846.
Subsystem: L-malate degradation II

- NAD + D-Malate => CO2 + Pyruvate + NADH in the cytosol. (R)-Malate:NAD+ oxidoreductase (decarboxylating) (EC 1.1.1.83), no gene assigned.
Subsystem: D-malate degradation

- H+ + Oxaloacetate => CO2 + Pyruvate in the cytosol. oxaloacetate carboxy-lyase (pyruvate-forming) (EC 1.1.1.38), encoded by NZ_AP017305_1_3159611_3160846.
- (2R)-2-hydroxy-4-oxopentanedioate <=> Pyruvate + Glyoxalate in the cytosol. D-4-Hydroxy-2-oxoglutarate glyoxylate-lyase (EC 4.1.2.55, 4.1.2.14), no gene assigned.
Subsystem: methylgallate degradation

- NAD + CoA + Acetaldehyde <=> H+ + NADH + Acetyl-CoA in the cytosol. acetaldehyde:NAD+ oxidoreductase (CoA-acetylating) (EC 1.2.1.10), no gene assigned.
- NAD + CoA + Butanal <=> H+ + NADH + Butyryl-CoA in the cytosol. butanal:NAD+ oxidoreductase (CoA-acylating) (EC 1.2.1.10), no gene assigned.
Subsystem: 2-hydroxypenta-2,4-dienoate degradation

- NAD + CoA + Acetaldehyde <=> H+ + NADH + Acetyl-CoA in the cytosol. acetaldehyde:NAD+ oxidoreductase (CoA-acetylating) (EC 1.2.1.10), no gene assigned.
- NAD + CoA + Butanal <=> H+ + NADH + Butyryl-CoA in the cytosol. butanal:NAD+ oxidoreductase (CoA-acylating) (EC 1.2.1.10), no gene assigned.
Subsystem: L-threonine degradation IV

- NAD + CoA + Acetaldehyde <=> H+ + NADH + Acetyl-CoA in the cytosol. acetaldehyde:NAD+ oxidoreductase (CoA-acetylating) (EC 1.2.1.10), no gene assigned.
- NAD + CoA + Butanal <=> H+ + NADH + Butyryl-CoA in the cytosol. butanal:NAD+ oxidoreductase (CoA-acylating) (EC 1.2.1.10), no gene assigned.
Subsystem: triethylamine degradation

- NAD + CoA + Acetaldehyde <=> H+ + NADH + Acetyl-CoA in the cytosol. acetaldehyde:NAD+ oxidoreductase (CoA-acetylating) (EC 1.2.1.10), no gene assigned.
- NAD + CoA + Butanal <=> H+ + NADH + Butyryl-CoA in the cytosol. butanal:NAD+ oxidoreductase (CoA-acylating) (EC 1.2.1.10), no gene assigned.
Subsystem: sulfoacetaldehyde degradation IV

- ATP + CoA + Acetate <=> Phosphate + ADP + Acetyl-CoA in the cytosol. Acetate:CoA ligase (ADP-forming) (EC 6.2.1.13), encoded by NZ_AP017305_1_4289554_4292187.
- ATP + CoA + Propionate <=> Phosphate + ADP + Propionyl-CoA in the cytosol. Propanoate:CoA ligase (ADP-forming) (EC 6.2.1.13), encoded by NZ_AP017305_1_4289554_4292187.
Subsystem: acetate and ATP formation from acetyl-CoA II

- ATP + CoA + Acetate <=> Phosphate + ADP + Acetyl-CoA in the cytosol. Acetate:CoA ligase (ADP-forming) (EC 6.2.1.13), encoded by NZ_AP017305_1_4289554_4292187.
- ATP + CoA + Propionate <=> Phosphate + ADP + Propionyl-CoA in the cytosol. Propanoate:CoA ligase (ADP-forming) (EC 6.2.1.13), encoded by NZ_AP017305_1_4289554_4292187.
Subsystem: methoxylated aromatic compound degradation II

- Phosphate + Acetyl-CoA <=> CoA + Acetylphosphate in the cytosol. acetyl-CoA:phosphate acetyltransferase (EC 2.3.1.8), no gene assigned.
- ATP + Acetate <=> ADP + Acetylphosphate in the cytosol. ATP:acetate phosphotransferase (EC 2.7.2.1), encoded by NZ_AP017305_1_2369236_2368022.
Subsystem: acetate and ATP formation from acetyl-CoA I

- Phosphate + Acetyl-CoA <=> CoA + Acetylphosphate in the cytosol. acetyl-CoA:phosphate acetyltransferase (EC 2.3.1.8), no gene assigned.
- Phosphate + Sulfoacetaldehyde => Acetylphosphate + Sulfite in the cytosol. acetyl-phosphate:sulfite S-acetyltransferase (acyl-phosphate hydrolysing, 2-oxoethyl-forming) (EC 2.3.3.15, 4.4.1.12), encoded by NZ_AP017305_1_3152831_3154573.
Subsystem: sulfoacetaldehyde degradation I

- Phosphate + Acetyl-CoA <=> CoA + Acetylphosphate in the cytosol. acetyl-CoA:phosphate acetyltransferase (EC 2.3.1.8), no gene assigned.
- ATP + Acetate <=> ADP + Acetylphosphate in the cytosol. ATP:acetate phosphotransferase (EC 2.7.2.1), encoded by NZ_AP017305_1_2369236_2368022.
Subsystem: pyruvate fermentation to acetate II

- Phosphate + Acetyl-CoA <=> CoA + Acetylphosphate in the cytosol. acetyl-CoA:phosphate acetyltransferase (EC 2.3.1.8), no gene assigned.
- Phosphate + Sulfoacetaldehyde => Acetylphosphate + Sulfite in the cytosol. acetyl-phosphate:sulfite S-acetyltransferase (acyl-phosphate hydrolysing, 2-oxoethyl-forming) (EC 2.3.3.15, 4.4.1.12), encoded by NZ_AP017305_1_3152831_3154573.
Subsystem: sulfolactate degradation II

- 2 Acetyl-CoA <=> CoA + Acetoacetyl-CoA in the cytosol. Acetyl-CoA:acetyl-CoA C-acetyltransferase (EC 2.3.1.16, 2.3.1.9), encoded by NZ_AP017305_1_1967934_1966762.
- Acetyl-CoA + Butyryl-CoA <=> CoA + 3-Oxohexanoyl-CoA in the cytosol. butanoyl-CoA:acetyl-CoA C-butanoyltransferase (EC 2.3.1.9, 2.3.1.16), no gene assigned.
Subsystem: acetoacetate degradation (to acetyl CoA)

- 2 Acetyl-CoA <=> CoA + Acetoacetyl-CoA in the cytosol. Acetyl-CoA:acetyl-CoA C-acetyltransferase (EC 2.3.1.16, 2.3.1.9), encoded by NZ_AP017305_1_1967934_1966762.
- Acetyl-CoA + Butyryl-CoA <=> CoA + 3-Oxohexanoyl-CoA in the cytosol. butanoyl-CoA:acetyl-CoA C-butanoyltransferase (EC 2.3.1.9, 2.3.1.16), no gene assigned.
Subsystem: ketolysis

- H2O + NAD + L-Glutamate <=> H+ + NH3 + NADH + 2-Oxoglutarate in the cytosol. L-Glutamate:NAD+ oxidoreductase (deaminating) (EC 1.4.1.2), no gene assigned.
Subsystem: L-glutamate degradation I

- H2O + NAD + L-Glutamate <=> H+ + NH3 + NADH + 2-Oxoglutarate in the cytosol. L-Glutamate:NAD+ oxidoreductase (deaminating) (EC 1.4.1.2), no gene assigned.
- H2O + L-Glutamate + NADP <=> H+ + NH3 + 2-Oxoglutarate + NADPH in the cytosol. L-Glutamate:NADP+ oxidoreductase (deaminating) (EC 1.4.1.4), encoded by NZ_AP017305_1_208326_212891.
Subsystem: L-glutamate biosynthesis II

- H2O + NAD + L-Glutamate <=> H+ + NH3 + NADH + 2-Oxoglutarate in the cytosol. L-Glutamate:NAD+ oxidoreductase (deaminating) (EC 1.4.1.2), no gene assigned.
- H2O + L-Glutamate + NADP <=> H+ + NH3 + 2-Oxoglutarate + NADPH in the cytosol. L-Glutamate:NADP+ oxidoreductase (deaminating) (EC 1.4.1.4), encoded by NZ_AP017305_1_208326_212891.
Subsystem: L-glutamate degradation X

- H2O + NAD + L-Glutamate <=> H+ + NH3 + NADH + 2-Oxoglutarate in the cytosol. L-Glutamate:NAD+ oxidoreductase (deaminating) (EC 1.4.1.2), no gene assigned.
Subsystem: ethene biosynthesis IV (engineered)

- H2O + L-Glutamate + NADP <=> H+ + NH3 + 2-Oxoglutarate + NADPH in the cytosol. L-Glutamate:NADP+ oxidoreductase (deaminating) (EC 1.4.1.4), encoded by NZ_AP017305_1_208326_212891.
Subsystem: L-glutamate biosynthesis III

- H2O + L-Glutamine => NH3 + L-Glutamate in the cytosol. L-Glutamine amidohydrolase (EC 3.5.1.38, 3.5.1.2), encoded by NZ_AP017305_1_1555660_1555043 and NZ_AP017305_1_4160757_4161434.
- H2O + D-Glutamine => NH3 + D-Glutamate in the cytosol. D-Glutamine amidohydrolase (EC 3.5.1.38, 3.5.1.2), encoded by NZ_AP017305_1_1555660_1555043 and NZ_AP017305_1_4160757_4161434.
Subsystem: L-glutamine degradation I

- H2O + L-Glutamine => NH3 + L-Glutamate in the cytosol. L-Glutamine amidohydrolase (EC 3.5.1.38, 3.5.1.2), encoded by NZ_AP017305_1_1555660_1555043 and NZ_AP017305_1_4160757_4161434.
- H2O + D-Glutamine => NH3 + D-Glutamate in the cytosol. D-Glutamine amidohydrolase (EC 3.5.1.38, 3.5.1.2), encoded by NZ_AP017305_1_1555660_1555043 and NZ_AP017305_1_4160757_4161434.
Subsystem: L-glutamate biosynthesis I

- 2-Oxoglutarate + L-Alanine <=> Pyruvate + L-Glutamate in the cytosol. L-Alanine:2-oxoglutarate aminotransferase (EC 2.6.1.2), no gene assigned.
Subsystem: L-alanine degradation III

- 2-Oxoglutarate + L-Alanine <=> Pyruvate + L-Glutamate in the cytosol. L-Alanine:2-oxoglutarate aminotransferase (EC 2.6.1.2), no gene assigned.
Subsystem: L-alanine biosynthesis II

- 2-Oxoglutarate + L-Alanine <=> Pyruvate + L-Glutamate in the cytosol. L-Alanine:2-oxoglutarate aminotransferase (EC 2.6.1.2), no gene assigned.
- H+ + CO2 + Acetyl-CoA + 2 Reducedferredoxin <=> Pyruvate + CoA + 2 Oxidizedferredoxin in the cytosol. pyruvate ferredoxin oxidoreductase (EC 1.2.7.1), no gene assigned.
Subsystem: PWY-8189

- H2O + NADP + 2,5-Dioxopentanoate <=> 2 H+ + 2-Oxoglutarate + NADPH in the cytosol. 2,5-dioxopentanoate:NADP+ 5-oxidoreductase (EC 1.2.1.26), encoded by NZ_AP017305_1_109127_107763 or NZ_AP017305_1_1502088_1500733 or NZ_AP017305_1_2874646_2876088 or NZ_AP017305_1_5547849_5546341 or NZ_AP017305_1_5583304_5581871.
Subsystem: trans-4-hydroxy-L-proline degradation II

- H2O + NADP + 2,5-Dioxopentanoate <=> 2 H+ + 2-Oxoglutarate + NADPH in the cytosol. 2,5-dioxopentanoate:NADP+ 5-oxidoreductase (EC 1.2.1.26), encoded by NZ_AP017305_1_109127_107763 or NZ_AP017305_1_1502088_1500733 or NZ_AP017305_1_2874646_2876088 or NZ_AP017305_1_5547849_5546341 or NZ_AP017305_1_5583304_5581871.
- L-Arabinonate => H2O + 2-Dehydro-3-deoxy-L-pentonate in the cytosol. L-Arabinonate hydro-lyase (EC 4.2.1.25), encoded by NZ_AP017305_1_7935_6247.
Subsystem: L-arabinose degradation III

- H2O + NADP + 2,5-Dioxopentanoate <=> 2 H+ + 2-Oxoglutarate + NADPH in the cytosol. 2,5-dioxopentanoate:NADP+ 5-oxidoreductase (EC 1.2.1.26), encoded by NZ_AP017305_1_109127_107763 or NZ_AP017305_1_1502088_1500733 or NZ_AP017305_1_2874646_2876088 or NZ_AP017305_1_5547849_5546341 or NZ_AP017305_1_5583304_5581871.
Subsystem: D-arabinose degradation III

- H2O + NADP + 2,5-Dioxopentanoate <=> 2 H+ + 2-Oxoglutarate + NADPH in the cytosol. 2,5-dioxopentanoate:NADP+ 5-oxidoreductase (EC 1.2.1.26), encoded by NZ_AP017305_1_109127_107763 or NZ_AP017305_1_1502088_1500733 or NZ_AP017305_1_2874646_2876088 or NZ_AP017305_1_5547849_5546341 or NZ_AP017305_1_5583304_5581871.
Subsystem: D-galacturonate degradation II

- H2O + NADP + 2,5-Dioxopentanoate <=> 2 H+ + 2-Oxoglutarate + NADPH in the cytosol. 2,5-dioxopentanoate:NADP+ 5-oxidoreductase (EC 1.2.1.26), encoded by NZ_AP017305_1_109127_107763 or NZ_AP017305_1_1502088_1500733 or NZ_AP017305_1_2874646_2876088 or NZ_AP017305_1_5547849_5546341 or NZ_AP017305_1_5583304_5581871.
Subsystem: D-galactarate degradation II

- H2O + NADP + 2,5-Dioxopentanoate <=> 2 H+ + 2-Oxoglutarate + NADPH in the cytosol. 2,5-dioxopentanoate:NADP+ 5-oxidoreductase (EC 1.2.1.26), encoded by NZ_AP017305_1_109127_107763 or NZ_AP017305_1_1502088_1500733 or NZ_AP017305_1_2874646_2876088 or NZ_AP017305_1_5547849_5546341 or NZ_AP017305_1_5583304_5581871.
Subsystem: D-glucarate degradation II

- H2O + NADP + 2,5-Dioxopentanoate <=> 2 H+ + 2-Oxoglutarate + NADPH in the cytosol. 2,5-dioxopentanoate:NADP+ 5-oxidoreductase (EC 1.2.1.26), encoded by NZ_AP017305_1_109127_107763 or NZ_AP017305_1_1502088_1500733 or NZ_AP017305_1_2874646_2876088 or NZ_AP017305_1_5547849_5546341 or NZ_AP017305_1_5583304_5581871.
Subsystem: D-glucuronate degradation II

- H2O + NADP + 2,5-Dioxopentanoate <=> 2 H+ + 2-Oxoglutarate + NADPH in the cytosol. 2,5-dioxopentanoate:NADP+ 5-oxidoreductase (EC 1.2.1.26), encoded by NZ_AP017305_1_109127_107763 or NZ_AP017305_1_1502088_1500733 or NZ_AP017305_1_2874646_2876088 or NZ_AP017305_1_5547849_5546341 or NZ_AP017305_1_5583304_5581871.
Subsystem: D-xylose degradation III

- H2O + NADP + 2,5-Dioxopentanoate <=> 2 H+ + 2-Oxoglutarate + NADPH in the cytosol. 2,5-dioxopentanoate:NADP+ 5-oxidoreductase (EC 1.2.1.26), encoded by NZ_AP017305_1_109127_107763 or NZ_AP017305_1_1502088_1500733 or NZ_AP017305_1_2874646_2876088 or NZ_AP017305_1_5547849_5546341 or NZ_AP017305_1_5583304_5581871.
Subsystem: L-lyxonate degradation